Cardiolipin Biosynthesis CL(10:0/16:0/16:0/i-21:0) (SMP0178147)

Organism: Homo sapiens
Category: Metabolic

Description
Cardiolipin (CL) is an important component of the inner mitochondrial membrane where it constitutes about 20% of the total lipid composition. It is essential for the optimal function of numerous enzymes that are involved in mitochondrial energy metabolism (Wikipedia). Cardiolipin biosynthesis occurs mainly in the mitochondria, but there also exists an alternative synthesis route for CDP-diacylglycerol that takes place in the endoplasmic reticulum. This second route may supplement this pathway. All membrane-localized enzymes are coloured dark green in the image. First, dihydroxyacetone phosphate (or glycerone phosphate) from glycolysis is used by the cytosolic enzyme glycerol-3-phosphate dehydrogenase [NAD(+)] to synthesize sn-glycerol 3-phosphate. Second, the mitochondrial outer membrane enzyme glycerol-3-phosphate acyltransferase esterifies an acyl-group to the sn-1 position of sn-glycerol 3-phosphate to form 1-acyl-sn-glycerol 3-phosphate (lysophosphatidic acid or LPA). Third, the enzyme 1-acyl-sn-glycerol-3-phosphate acyltransferase converts LPA into phosphatidic acid (PA or 1,2-diacyl-sn-glycerol 3-phosphate) by esterifying an acyl-group to the sn-2 position of the glycerol backbone. PA is then transferred to the inner mitochondrial membrane to continue cardiolipin synthesis. Fourth, magnesium-dependent phosphatidate cytidylyltransferase catalyzes the conversion of PA into CDP-diacylglycerol. Fifth, CDP-diacylglycerol--glycerol-3-phosphate 3-phosphatidyltransferase synthesizes phosphatidylglycerophosphate (PGP). Sixth, phosphatidylglycerophosphatase and protein-tyrosine phosphatase dephosphorylates PGP to form phosphatidylglycerol (PG). Last, cardiolipin synthase catalyzes the synthesis of cardiolipin by transferring a phosphatidyl group from a second CDP-diacylglycerol to PG. It requires a divalent metal cation cofactor.

References
PMID 16678169, PMID 21173190, PMID 22409430, PMID 18238778, PMID 16460752, PMID 24549054, PMID 7772607, PMID 14702039, PMID 17974005